1263032.0 (lanl/friendlyNets): Exchange and demand reactions
Organism: Firmicutes bacterium CAG:822
63 reactions.

Boundary reactions, extracellular space, both ways: Pb; Cd2+; L-Glutamate; Na+; H+; Ca2+; Cu2+; L-Arginine; Ornithine; Phosphate; Fe2+; Co2+; Hg2+; Mg; H2O; fe3; O2; CO2.

Boundary reactions, cytosol, leaves the system: Biomass; glycogen(n-1); S-Adenosyl-4-methylthio-2-oxobutanoate.

Boundary reactions, extracellular space, enters the system: L-Serine; L-Lysine; NADP; Thiamin; Mn2+; Acetoacetate; Ciliatine; gly-pro-L; Spermidine; Folate; Guanosine; Riboflavin; Nicotinamide ribonucleotide; Chorismate; L-Tryptophan; K+; Adenosine; GSH; Thymidine; meso-2,6-Diaminopimelate; Zn2+; CoA; Ala-Leu; Ala-His; BET; 8-Amino-7-oxononanoate; Heme; L-Tyrosine; Glycogen; Cl-; ala-L-Thr-L; met-L-ala-L; L-Isoleucine; Nitrate; L-Valine; S-Adenosyl-L-methionine; L-Phenylalanine; Cytidine; 1,2-Diacyl-sn-glycerol dioctadecanoyl; Chitobiose; Ala-Ala.

Boundary reactions, extracellular space, leaves the system: 7-8-Diaminononanoate.